Degradation of aromatic compounds - Marivirga tractuosa
KEGG pathway mtt01220
Organism: Marivirga tractuosa (Prokaryotes > Bacteria > Bacteroidota > Marivirga)
Derived from the reference map by orthology, which does not show that the pathway is active here.
Class: Pathway map

Microorganisms are known to be capable of degrading diverse chemical substances including man-made chemicals in the environment that are mostly aromatic compounds. This diagram illustrates combination patterns of reaction modules for biodegradation of aromatic compounds, consisting of three main types of ring dihydroxylation modules, followed by meta- or ortho-cleavage modules, together with an optional preprocessing module for converting methyl group to carboxyl group on the aromatic ring.

Reactions
- Catechol => 2-Hydroxymuconate semialdehyde. Catechol + Oxygen <=> 2-Hydroxymuconate semialdehyde (R00816, EC 1.13.11.2). Catalysed by catechol 2,3-dioxygenase: Ftrac_1810.
- 2-Hydroxymuconate semialdehyde => 2-Hydroxymuconate. 2-Hydroxymuconate semialdehyde + NAD+ + H2O <=> 2-Hydroxymuconate + NADH + H+ (R02762, EC 1.2.1.85). Catalysed by aminomuconate-semialdehyde/2-hydroxymuconate-6-semialdehyde dehydrogenase: Ftrac_2830.
- 4-Methylcatechol => 2-Hydroxy-5-methyl-cis,cis-muconic semialdehyde. 4-Methylcatechol + Oxygen <=> 2-Hydroxy-5-methyl-cis,cis-muconic semialdehyde (R05295, EC 1.13.11.2). Catalysed by catechol 2,3-dioxygenase: Ftrac_1810.
- 2-Hydroxy-5-methyl-cis,cis-muconic semialdehyde => 2-Hydroxy-5-methyl-cis,cis-muconate. 2-Hydroxy-5-methyl-cis,cis-muconic semialdehyde + NAD+ + H2O <=> 2-Hydroxy-5-methyl-cis,cis-muconate + NADH + H+ (R05353, EC 1.2.1.85). Catalysed by aminomuconate-semialdehyde/2-hydroxymuconate-6-semialdehyde dehydrogenase: Ftrac_2830.
- 2,3-Dihydroxytoluene => 2-Hydroxy-6-keto-2,4-heptadienoate. 2,3-Dihydroxytoluene + Oxygen <=> 2-Hydroxy-6-keto-2,4-heptadienoate (R04089, EC 1.13.11.2). Catalysed by catechol 2,3-dioxygenase: Ftrac_1810.
- epsilon-Caprolactone => 6-Hydroxyhexanoic acid. epsilon-Caprolactone + H2O <=> 6-Hydroxyhexanoic acid (R03751, EC 3.1.1.17). Catalysed by gluconolactonase: Ftrac_2514.
- 6-Hydroxyhexanoic acid => Adipate semialdehyde. 6-Hydroxyhexanoic acid + NADP+ <=> Adipate semialdehyde + NADPH + H+ (R05231, EC 1.1.1.2). Catalysed by alcohol dehydrogenase (NADP+): Ftrac_3685.
- 3-Vinylcatechol => 2-Hydroxy-6-oxoocta-2,4,7-trienoate. 3-Vinylcatechol + Oxygen <=> 2-Hydroxy-6-oxoocta-2,4,7-trienoate (R05404, EC 1.13.11.2). Catalysed by catechol 2,3-dioxygenase: Ftrac_1810.
